Achromobacter xylosoxidans GCA_027529585.1 (cristalzucsd/Achromobacter_xylosoxidans): Transport, Outer Membrane Porin
Organism: Achromobacter xylosoxidans
92 reactions and 38 genes.
The model file names no subsystems; reactions are grouped by the subsystem or pathway that their identifiers have in BiGG, VMH, KEGG or MetaCyc, so a group may be only a fragment of its pathway.

1. Acetate transport via diffusion (extracellular to periplasm)
   Acetate [extracellular] ⇌ Acetate [periplasm]
   Genes: G_MCZ8387263__46__1 [MCZ8387263.1]

2. L-glutamate transport via diffusion (extracellular to periplasm)
   L-Glutamate [extracellular] ⇌ L-Glutamate [periplasm]

3. Glycine transport via diffusion (extracellular to periplasm)
   Glycine [extracellular] ⇌ Glycine [periplasm]

4. Glycerol transport via diffusion (extracellular to periplasm)
   Glycerol [extracellular] ⇌ Glycerol [periplasm]

5. Proton transport via diffusion (extracellular to periplasm)
   H+ [extracellular] ⇌ H+ [periplasm]

6. H2O transport via diffusion (extracellular to periplasm)
   H2O [extracellular] ⇌ H2O [periplasm]

7. D-galactonate transport via diffusion (extracellular to periplasm)
   D-Galactonate [extracellular] ⇌ D-Galactonate [periplasm]
   Genes: G_MCZ8385455__46__1 [MCZ8385455.1] or G_MCZ8387155__46__1 [MCZ8387155.1] or G_MCZ8384038__46__1 [MCZ8384038.1] or G_MCZ8388338__46__1 [MCZ8388338.1]

8. D-glucosamine transport via diffusion (extracellular to periplasm)
   D-Glucosamine [extracellular] ⇌ D-Glucosamine [periplasm]

9. Gamma-butyrobetaine transport via diffusion (extracellular to periplasm)
   Gamma-butyrobetaine [extracellular] ⇌ Gamma-butyrobetaine [periplasm]
   Genes: G_MCZ8387209__46__1 [MCZ8387209.1]

10. L-lactate transport via diffusion (extracellular to periplasm)
   L-Lactate [extracellular] ⇌ L-Lactate [periplasm]

11. L-histidine transport via diffusion (extracellular to periplasm)
   L-Histidine [extracellular] ⇌ L-Histidine [periplasm]
   Genes: G_MCZ8386267__46__1 [MCZ8386267.1]

12. Hexanoate transport via diffusion (extracellular to periplasm)
   Hexanoate (n-C6:0) [extracellular] ⇌ Hexanoate (n-C6:0) [periplasm]

13. Hypoxanthine transport via diffusion (extracellular to periplasm)
   Hypoxanthine [extracellular] ⇌ Hypoxanthine [periplasm]

14. L-isoleucine transport via diffusion (extracellular to periplasm)
   L-Isoleucine [extracellular] ⇌ L-Isoleucine [periplasm]

15. Inositol transport via diffusion (extracellular to periplasm)
   Myo-Inositol [extracellular] ⇌ Myo-Inositol [periplasm]
   Genes: G_MCZ8386263__46__1 [MCZ8386263.1]

16. Potassium transport via diffusion (extracellular to periplasm)
   Potassium [extracellular] ⇌ Potassium [periplasm]

17. D-gluconate transport via diffusion (extracellular to periplasm)
   D-Gluconate [extracellular] ⇌ D-Gluconate [periplasm]

18. L-glutamine transport via diffusion (extracellular to periplasm)
   L-Glutamine [extracellular] ⇌ L-Glutamine [periplasm]

19. Oxygen transport via diffusion (extracellular to periplasm)
   O2 [extracellular] ⇌ O2 [periplasm]

20. L-aspartate transport via diffusion (extracellular to periplasm)
   L-Aspartate [extracellular] ⇌ L-Aspartate [periplasm]

21. L-phenylalanine transport via diffusion (extracellular to periplasm)
   L-Phenylalanine [extracellular] ⇌ L-Phenylalanine [periplasm]

22. Phosphate transport via diffusion (extracellular to periplasm)
   Phosphate [extracellular] ⇌ Phosphate [periplasm]

23. L-lysine transport via diffusion (extracellular to periplasm)
   L-Lysine [extracellular] ⇌ L-Lysine [periplasm]

24. D-fructose transport via diffusion (extracellular to periplasm)
   D-Fructose [extracellular] ⇌ D-Fructose [periplasm]

25. Fumarate transport via diffusion (extracellular to periplasm)
   Fumarate [extracellular] ⇌ Fumarate [periplasm]

26. Iron (II) transport via diffusion (extracellular to periplasm)
   Fe2+ [extracellular] ⇌ Fe2+ [periplasm]
   Genes: G_MCZ8386665__46__1 [MCZ8386665.1] or G_MCZ8385903__46__1 [MCZ8385903.1]

27. Nitrite transport via diffusion (extracellular to periplasm)
   Nitrite [extracellular] ⇌ Nitrite [periplasm]
   Genes: G_MCZ8383673__46__1 [MCZ8383673.1] or G_MCZ8383672__46__1 [MCZ8383672.1]

28. Pantothenate transport via diffusion (extracellular to periplasm)
   (R)-Pantothenate [extracellular] ⇌ (R)-Pantothenate [periplasm]

29. Urea transport via diffusion (extracellular to periplasm)
   Urea [extracellular] ⇌ Urea [periplasm]

30. L-valine transport via diffusion (extracellular to periplasm)
   L-Valine [extracellular] ⇌ L-Valine [periplasm]

31. Phosphonate transport via diffusion (extracellular to periplasm)
   Phosphonate [extracellular] ⇌ Phosphonate [periplasm]
   Genes: G_MCZ8383519__46__1 [MCZ8383519.1]

32. L-serine transport via diffusion (extracellular to periplasm)
   L-Serine [extracellular] ⇌ L-Serine [periplasm]

33. Nitric oxide transport via diffusion (extracellular to periplasm)
   Nitric oxide [extracellular] ⇌ Nitric oxide [periplasm]

34. Nitrious oxide transport via diffusion (extracellular to periplasm)
   Nitrous oxide [extracellular] ⇌ Nitrous oxide [periplasm]

35. Phenethylamine transport via diffusion (extracellular to periplasm)
   Phenethylamine [extracellular] ⇌ Phenethylamine [periplasm]

36. Sulfite transport via diffusion (extracellular to periplasm)
   Sulfite [extracellular] ⇌ Sulfite [periplasm]
   Genes: G_MCZ8388186__46__1 [MCZ8388186.1]

37. Sulfate transport via diffusion (extracellular to periplasm)
   Sulfate [extracellular] ⇌ Sulfate [periplasm]

38. Succinate transport via diffusion (extracellular to periplasm)
   Succinate [extracellular] ⇌ Succinate [periplasm]

39. Citrate transport via diffusion (extracellular to periplasm)
   Citrate [extracellular] ⇌ Citrate [periplasm]
   Genes: G_MCZ8387887__46__1 [MCZ8387887.1]

40. L-methionine transport via diffusion (extracellular to periplasm)
   L-Methionine [extracellular] ⇌ L-Methionine [periplasm]

41. Molybdate transport via diffusion (extracellular to periplasm)
   Molybdate [extracellular] ⇌ Molybdate [periplasm]
   Genes: G_MCZ8387564__46__1 [MCZ8387564.1]

42. Nickel transport via diffusion (extracellular to periplasm)
   Nickel [extracellular] ⇌ Nickel [periplasm]

43. Nicotinic acid transport via diffusion (extracellular to periplasm)
   Nicotinate [extracellular] ⇌ Nicotinate [periplasm]

44. Ammonia transport via diffusion (extracellular to periplasm)
   Ammonium [extracellular] ⇌ Ammonium [periplasm]

45. Hydrogen peroxide transport via diffusion (external)
   Hydrogen peroxide [extracellular] ⇌ Hydrogen peroxide [periplasm]

46. L-alanine transport via diffusion (extracellular to periplasm)
   L-Alanine [extracellular] ⇌ L-Alanine [periplasm]

47. L-ascorbate transport via diffusion (extracellular to periplasm)
   L-Ascorbate [extracellular] ⇌ L-Ascorbate [periplasm]

48. Butyrate transport via diffusion (extracellular to periplasm)
   Butyrate (n-C4:0) [extracellular] ⇌ Butyrate (n-C4:0) [periplasm]

49. Iron (III) transport via diffusion (extracellular to periplasm)
   Iron (Fe3+) [extracellular] ⇌ Iron (Fe3+) [periplasm]

50. Magnesium (Mg+2) transport via diffusion (extracellular to periplasm)
   Magnesium [extracellular] ⇌ Magnesium [periplasm]
   Genes: G_MCZ8387642__46__1 [MCZ8387642.1]

51. Zinc (Zn+2) transport via diffusion (extracellular to periplasm)
   Zinc [extracellular] ⇌ Zinc [periplasm]

52. Cadmium (Cd+2) transport via diffusion (extracellular to periplasm)
   Cadmium [extracellular] ⇌ Cadmium [periplasm]
   Genes: G_MCZ8387361__46__1 [MCZ8387361.1]

53. CO2 transport via diffusion (extracellular to periplasm)
   CO2 [extracellular] ⇌ CO2 [periplasm]

54. Cobalt (Co+2) transport via diffusion (extracellular to periplasm)
   Co2+ [extracellular] ⇌ Co2+ [periplasm]

55. Cytosine transport via diffusion (extracellular to periplasm)
   Cytosine [extracellular] ⇌ Cytosine [periplasm]

56. Xanthosine transport via diffusion (extracellular to periplasm)
   Xanthosine [extracellular] ⇌ Xanthosine [periplasm]
   Genes: G_MCZ8386975__46__1 [MCZ8386975.1]

57. L-cysteine transport via diffusion (extracellular to periplasm)
   L-Cysteine [extracellular] ⇌ L-Cysteine [periplasm]

58. H2s transport via diffusion (extracellular to periplasm)
   Hydrogen sulfide [extracellular] ⇌ Hydrogen sulfide [periplasm]

59. CMP transport via diffusion (extracellular to periplasm)
   CMP [extracellular] ⇌ CMP [periplasm]
   Genes: G_MCZ8388420__46__1 [MCZ8388420.1] or G_MCZ8383652__46__1 [MCZ8383652.1] or G_MCZ8388130__46__1 [MCZ8388130.1] or G_MCZ8386734__46__1 [MCZ8386734.1]

60. Copper (Cu+2) transport via diffusion (extracellular to periplasm)
   Copper [extracellular] ⇌ Copper [periplasm]

61. Chloride (Cl-1) transport via diffusion (extracellular to periplasm)
   Chloride [extracellular] ⇌ Chloride [periplasm]

62. Manganese (Mn+2) transport via diffusion (extracellular to periplasm)
   Manganese [extracellular] ⇌ Manganese [periplasm]

63. O-Acetyl-L-serine transport via diffusion (extracellular to periplasm)
   O-Acetyl-L-serine [extracellular] ⇌ O-Acetyl-L-serine [periplasm]
   Genes: G_MCZ8385892__46__1 [MCZ8385892.1] or G_MCZ8388429__46__1 [MCZ8388429.1]

64. Malate transport via diffusion (extracellular to periplasm)
   L-Malate [extracellular] ⇌ L-Malate [periplasm]

65. Thiamine transport via diffusion (extracellular to periplasm)
   Thiamin [extracellular] ⇌ Thiamin [periplasm]

66. L-proline transport via diffusion (extracellular to periplasm)
   L-Proline [extracellular] ⇌ L-Proline [periplasm]

67. L-asparagine transport via diffusion (extracellular to periplasm)
   L-Asparagine [extracellular] ⇌ L-Asparagine [periplasm]

68. Calcium (Ca+2) transport via diffusion (extracellular to periplasm), EC 3.6.3.8
   Calcium [extracellular] ⇌ Calcium [periplasm]

69. D-Malate transport via diffusion (extracellular to periplasm)
   D-Malate [extracellular] ⇌ D-Malate [periplasm]

70. Methanol transport via diffusion (extracellular to periplasm)
   Methanol [extracellular] ⇌ Methanol [periplasm]

71. Biotin transport via diffusion (extracellular to periplasm)
   Biotin [extracellular] ⇌ Biotin [periplasm]
   Genes: G_MCZ8384436__46__1 [MCZ8384436.1]

72. Pyridoxal transport via diffusion (extracellular)
   Pyridoxal [extracellular] ⇌ Pyridoxal [periplasm]

73. Nitrate transport via diffusion (extracellular to periplasm)
   Nitrate [extracellular] ⇌ Nitrate [periplasm]

74. Allantoin transport via diffusion (extracellular to periplasm)
   Allantoin [extracellular] ⇌ Allantoin [periplasm]

75. Ornithine transport via diffusion (extracellular to periplasm)
   Ornithine [extracellular] ⇌ Ornithine [periplasm]

76. (S)-Propane-1,2-diol transport via diffusion (extracellular to periplasm)
   (S)-Propane-1,2-diol [extracellular] ⇌ (S)-Propane-1,2-diol [periplasm]

77. Alpha-ketoglutarate transport via diffusion (extracellular to periplasm)
   2-Oxoglutarate [extracellular] ⇌ 2-Oxoglutarate [periplasm]

78. Propionate transport via diffusion
   Propionate (n-C3:0) [extracellular] ⇌ Propionate (n-C3:0) [periplasm]

79. L-threonine transport via diffusion (extracellular to periplasm)
   L-Threonine [extracellular] ⇌ L-Threonine [periplasm]

80. Acetoacetate transport via diffusion (extracellular to periplasm)
   Acetoacetate [extracellular] ⇌ Acetoacetate [periplasm]

81. Pyruvate transport via diffusion (extracellular to periplasm)
   Pyruvate [extracellular] ⇌ Pyruvate [periplasm]

82. L-arabinose transport via diffusion (extracellular to periplasm)
   L-Arabinose [extracellular] ⇌ L-Arabinose [periplasm]
   Genes: G_MCZ8385940__46__1 [MCZ8385940.1]

83. Quinate transport via diffusion (extracellular to periplasm)
   Quinate [extracellular] ⇌ Quinate [periplasm]
   Genes: G_MCZ8383361__46__1 [MCZ8383361.1]

84. D-tartrate transport via diffusion (extracellular to periplasm)
   D-tartrate [extracellular] ⇌ D-tartrate [periplasm]
   Genes: G_MCZ8384941__46__1 [MCZ8384941.1]

85. Superoxide anion transport via diffusion (extracellular to periplasm)
   Superoxide anion [extracellular] ⇌ Superoxide anion [periplasm]
   Genes: G_MCZ8384984__46__1 [MCZ8384984.1]

86. Tetracycline transport via diffusion (extracellular to periplasm)
   Tetracycline [extracellular] ⇌ Tetracycline [periplasm]
   Genes: G_MCZ8384803__46__1 [MCZ8384803.1]

87. Tungstate transport via diffusion (extracellular to periplasm)
   Tungstate [extracellular] ⇌ Tungstate [periplasm]
   Genes: G_MCZ8386096__46__1 [MCZ8386096.1]

88. Sodium transport via diffusion (extracellular to periplasm)
   Sodium [extracellular] ⇌ Sodium [periplasm]
   Genes: G_MCZ8388401__46__1 [MCZ8388401.1]

89. D-methionine transport via diffusion (extracellular to periplasm)
   D-Methionine [extracellular] ⇌ D-Methionine [periplasm]
   Genes: G_MCZ8388563__46__1 [MCZ8388563.1] or G_MCZ8388393__46__1 [MCZ8388393.1]

90. Adenine transport via diffusion (extracellular to periplasm)
   Adenine [extracellular] ⇌ Adenine [periplasm]
   Genes: G_MCZ8384904__46__1 [MCZ8384904.1]

91. Meso-2,6-Diaminoheptanedioate transport via diffusion (extracellular to periplasm)
   Meso-2,6-Diaminoheptanedioate [extracellular] ⇌ Meso-2,6-Diaminoheptanedioate [periplasm]
   Genes: G_MCZ8385746__46__1 [MCZ8385746.1]

92. L-galactonate transport via diffusion (extracellular to periplasm)
   L-Galactonate [extracellular] ⇌ L-Galactonate [periplasm]
   Genes: G_MCZ8387000__46__1 [MCZ8387000.1]